One subsystem of 1496.5622.PATRIC.KEGGprot.bhi (csbl/cdifficile_diet_interactions), a genome-scale metabolic model of an organism or community that the file does not name: 15 reactions and 18 genes.
The model file names no subsystems; reactions are grouped by the subsystem or pathway that their identifiers have in BiGG, VMH, KEGG or MetaCyc, so a group may be only a fragment of its pathway.
Gene identifiers with a prefix, such as cdf:CD630_07940, appear to be sequence matches in KEGG and can belong to other species.

1. Nad(+) Synthetase, EC 6.3.1.5, 6.3.5.1
   Deamido-NAD + ATP + NH3 => NAD + PPi + AMP + 2 H+  (cytosol)
   Genes: cdf:CD630_07940

2. L-Aspartate Oxidase, EC 1.4.3.16
   O2 + L-Aspartate => Iminoaspartate + H2O2  (cytosol)
   Genes: cdf:CD630_23710

3. Quinolinate Synthase, EC 2.5.1.72
   Glycerone-phosphate + Iminoaspartate => Quinolinate + 2 H2O + Phosphate + H+  (cytosol)
   Genes: cdf:CD630_23720

4. Rxnbwi-19.X, EC 2.7.1.23
   ATP + NAD <=> NADP + ADP + H+  (cytosol)
   Genes: cdf:CD630_10490

5. ATP:N-ribosylnicotinamide 5'-phosphotransferase, EC 2.7.1.22
   N-Ribosylnicotinamide + ATP <=> Nicotinamide ribonucleotide + ADP + H+  (cytosol)
   Genes: smf:Smon_0517

6. Nicotinamide ribonucleotide phosphohydrolase, EC 3.1.3.5
   H2O + Nicotinamide ribonucleotide <=> Phosphate + N-Ribosylnicotinamide  (cytosol)
   Genes: avi:Avi_3711 or pdh:B9T62_01610 or cdf:CD630_25370 or orm:HTY61_18995 or caqu:CAQU_08040

7. N-ribosylnicotinamide ribohydrolase, EC 3.2.2.-, 3.2.2.1
   H2O + N-Ribosylnicotinamide => beta-D-Ribofuranose + H+ + Nicotinamide  (cytosol)
   Genes: cdc:CD196_1605

8. Nicotinamidase, EC 3.5.1.19, 3.5.1.4
   Nicotinamide + H2O <=> NH3 + Niacin  (cytosol)
   Genes: fia:NA23_04480

9. Nicotinate Phosphoribosyltransferase, EC 2.4.2.11
   Nicotinate ribonucleotide + PPi <=> Niacin + PRPP  (cytosol)
   Genes: cdf:CD630_35430 or aaxa:NCTC10138_01451

10. nicotinate:NADP+ 6-oxidoreductase (hydroxylating), EC 1.17.1.5
   H2O + NADP + Niacin <=> 6-Hydroxynicotinate + NADPH + H+  (cytosol)
   Genes: dor:Desor_1381

11. Nicotinate D-ribonucleoside:orthophosphate ribosyltransferase, EC 2.4.2.1
   Nicotinate D-ribonucleoside + Phosphate <=> H+ + Niacin + Ribose 1-phosphate  (cytosol)
   Genes: cdc:CD196_1084 or ols:Olsu_1422

12. N-Ribosylnicotinamide:orthophosphate ribosyltransferase, EC 2.4.2.1
   Phosphate + N-Ribosylnicotinamide <=> H+ + Nicotinamide + Ribose 1-phosphate  (cytosol)
   Genes: cdc:CD196_1084 or ols:Olsu_1422

13. Nicotinamide-D-ribonucleotide amidohydrolase, EC 3.5.1.42
   H2O + Nicotinamide ribonucleotide <=> NH3 + Nicotinate ribonucleotide  (cytosol)
   Genes: cdf:CD630_14090

14. Nicotinate D-ribonucleotide phosphohydrolase, EC 3.1.3.5
   H2O + Nicotinate ribonucleotide => Nicotinate D-ribonucleoside + Phosphate  (cytosol)
   Genes: avi:Avi_3711 or pdh:B9T62_01610 or cdf:CD630_25370 or orm:HTY61_18995 or caqu:CAQU_08040

15. ATP:nicotinamide-nucleotide adenylyltransferase, EC 2.7.7.1, 2.7.7.18
   ATP + Nicotinamide ribonucleotide <=> NAD + PPi  (cytosol)

Genes: smf:Smon_0517, cdf:CD630_07940, cdf:CD630_35430, aaxa:NCTC10138_01451, dor:Desor_1381, fia:NA23_04480, avi:Avi_3711, pdh:B9T62_01610, cdf:CD630_25370, orm:HTY61_18995, caqu:CAQU_08040, cdc:CD196_1605, cdf:CD630_23710, cdc:CD196_1084, ols:Olsu_1422, cdf:CD630_10490, cdf:CD630_23720, cdf:CD630_14090

Subsystem: Nicotinate and nicotinamide metabolism